L_sakei_subsp_sakei (behzadk/ParaGEM): Transport, Inner Membrane
Organism: an organism or community that the file does not name
53 reactions and 21 genes.
The model file names no subsystems; reactions are grouped by the subsystem or pathway that their identifiers have in BiGG, VMH, KEGG or MetaCyc, so a group may be only a fragment of its pathway.

1. 2-Acyl-sn-glycero-3-phosphatidate (n-C14:1) transporter via facilitated diffusion (periplasm)
   2-tetradec-7-enoyl-sn-glycerol 3-phosphate [periplasm] -> 2-tetradec-7-enoyl-sn-glycerol 3-phosphate [cytosol]

2. 2-Acyl-sn-glycero-3-phosphatidate (n-C16:0) transporter via facilitated diffusion (periplasm)
   2-hexadecanoyl-sn-glycerol 3-phosphate [periplasm] -> 2-hexadecanoyl-sn-glycerol 3-phosphate [cytosol]

3. 2-Acyl-sn-glycero-3-phosphatidate (n-C18:0) transporter via facilitated diffusion (periplasm)
   2-octadecanoyl-sn-glycerol 3-phosphate [periplasm] -> 2-octadecanoyl-sn-glycerol 3-phosphate [cytosol]

4. 2-Acyl-sn-glycero-3-phosphoethanolamine (n-C12:0) transporter via facilitated diffusion (periplasm)
   2-Acyl-sn-glycero-3-phosphoethanolamine (n-C12:0) [periplasm] -> 2-Acyl-sn-glycero-3-phosphoethanolamine (n-C12:0) [cytosol]

5. 2-Acyl-sn-glycero-3-phosphoethanolamine (n-C14:0) transporter via facilitated diffusion (periplasm)
   2-Acyl-sn-glycero-3-phosphoethanolamine (n-C14:0) [periplasm] -> 2-Acyl-sn-glycero-3-phosphoethanolamine (n-C14:0) [cytosol]

6. 2-Acyl-sn-glycero-3-phosphoethanolamine (n-C16:0) transporter via facilitated diffusion (periplasm)
   2-Acyl-sn-glycero-3-phosphoethanolamine (n-C16:0) [periplasm] -> 2-Acyl-sn-glycero-3-phosphoethanolamine (n-C16:0) [cytosol]

7. 2-Acyl-sn-glycero-3-phosphoethanolamine (n-C18:0) transporter via facilitated diffusion (periplasm)
   2-Acyl-sn-glycero-3-phosphoethanolamine (n-C18:0) [periplasm] -> 2-Acyl-sn-glycero-3-phosphoethanolamine (n-C18:0) [cytosol]

8. 2-Acyl-sn-glycero-3-phosphoglycerol (n-C12:0) transporter via facilitated diffusion (periplasm)
   2-Acyl-sn-glycero-3-phosphoglycerol (n-C12:0) [periplasm] -> 2-Acyl-sn-glycero-3-phosphoglycerol (n-C12:0) [cytosol]

9. 3OXOADPt LPAREN pp RPAREN
   H+ [periplasm] + 3-Oxoadipate [periplasm] <-> H+ [cytosol] + 3-Oxoadipate [cytosol]

10. 4 hydroxyphenylacetate transport in via proton symport periplasm
   H+ [periplasm] + 4-Hydroxyphenylacetate [periplasm] -> H+ [cytosol] + 4-Hydroxyphenylacetate [cytosol]
   Genes: KRK70638_1

11. Adenine transport via proton symport (reversible) (periplasm)
   Adenine [periplasm] + H+ [periplasm] <-> Adenine [cytosol] + H+ [cytosol]
   Genes: KRK72141_1

12. Adenosine transport in via proton symport (periplasm)
   Adenosine [periplasm] + H+ [periplasm] <-> Adenosine [cytosol] + H+ [cytosol]
   Genes: KRK71218_1

13. L-alanine transport in via proton symport (periplasm)
   L-Alanine [periplasm] + H+ [periplasm] -> L-Alanine [cytosol] + H+ [cytosol]
   Genes: KRK71383_1 or KRK71590_1

14. L-aspartate transport in via proton symport (periplasm)
   L-Aspartate [periplasm] + H+ [periplasm] -> L-Aspartate [cytosol] + H+ [cytosol]
   Genes: KRK69173_1

15. Calcium transport via ABC system (periplasm), EC 3.6.3.8
   ATP [cytosol] + H2O [cytosol] + Calcium [periplasm] -> ADP [cytosol] + Calcium [cytosol] + H+ [cytosol] + Phosphate [cytosol]
   Genes: KRK70752_1

16. L-carnitine outward transport (H+ antiport)
   L-Carnitine [periplasm] + H+ [periplasm] <-> L-Carnitine [cytosol] + H+ [cytosol]

17. Cytidine transport in via proton symport (periplasm)
   Cytidine [periplasm] + H+ [periplasm] <-> Cytidine [cytosol] + H+ [cytosol]
   Genes: KRK71218_1

18. Deoxyadenosine transport in via proton symport (periplasm)
   Deoxyadenosine [periplasm] + H+ [periplasm] -> Deoxyadenosine [cytosol] + H+ [cytosol]
   Genes: KRK71218_1

19. D-alanine transport in via proton symport (periplasm)
   D-Alanine [periplasm] + H+ [periplasm] -> D-Alanine [cytosol] + H+ [cytosol]
   Genes: KRK71383_1 or KRK71590_1

20. Deoxycytidine transport in via proton symport (periplasm)
   Deoxycytidine [periplasm] + H+ [periplasm] -> Deoxycytidine [cytosol] + H+ [cytosol]
   Genes: KRK71218_1

21. D-serine transport in via proton symport (periplasm)
   H+ [periplasm] + D-Serine [periplasm] -> H+ [cytosol] + D-Serine [cytosol]
   Genes: KRK71383_1 or KRK71590_1

22. Deoxyuridine transport in via proton symport (periplasm)
   Deoxyuridine [periplasm] + H+ [periplasm] -> Deoxyuridine [cytosol] + H+ [cytosol]
   Genes: KRK71218_1

23. L-glutamate transport via proton symport, reversible (periplasm)
   L-Glutamate [periplasm] + H+ [periplasm] <-> L-Glutamate [cytosol] + H+ [cytosol]
   Genes: KRK69173_1

24. Glycine transport in via proton symport (periplasm)
   Glycine [periplasm] + H+ [periplasm] -> Glycine [cytosol] + H+ [cytosol]
   Genes: KRK71383_1 or KRK71590_1

25. Guanine transport in via proton symport (periplasm)
   Guanine [periplasm] + H+ [periplasm] -> Guanine [cytosol] + H+ [cytosol]
   Genes: KRK72141_1

26. H2O transport via diffusion (periplasm)
   H2O [periplasm] <-> H2O [cytosol]
   Genes: KRK69929_1 (can also be spontaneous)

27. Hypoxanthine transport in via proton symport (periplasm)
   H+ [periplasm] + Hypoxanthine [periplasm] -> H+ [cytosol] + Hypoxanthine [cytosol]
   Genes: KRK72141_1

28. Hypoxanthine transport (periplasm)
   Hypoxanthine [periplasm] <-> Hypoxanthine [cytosol]

29. Phosphatidate transport via ABC system (n-C14:1, periplasm)
   ATP [cytosol] + H2O [cytosol] + 1,2-ditetradec-7-enoyl-sn-glycerol 3-phosphate [cytosol] -> ADP [cytosol] + H+ [cytosol] + Phosphate [cytosol] + 1,2-ditetradec-7-enoyl-sn-glycerol 3-phosphate [periplasm]
   Genes: KRK69533_1 or KRK71433_1

30. Phosphatidate transport via ABC system (n-C16:0, periplasm)
   ATP [cytosol] + H2O [cytosol] + 1,2-dihexadecanoyl-sn-glycerol 3-phosphate [cytosol] -> ADP [cytosol] + H+ [cytosol] + Phosphate [cytosol] + 1,2-dihexadecanoyl-sn-glycerol 3-phosphate [periplasm]
   Genes: KRK69533_1 or KRK71433_1

31. Phosphatidate transport via ABC system (n-C18:0, periplasm)
   ATP [cytosol] + H2O [cytosol] + 1,2-dioctadecanoyl-sn-glycerol 3-phosphate [cytosol] -> ADP [cytosol] + H+ [cytosol] + Phosphate [cytosol] + 1,2-dioctadecanoyl-sn-glycerol 3-phosphate [periplasm]
   Genes: KRK69533_1 or KRK71433_1

32. Phosphatidylethanolamine transport via ABC system (n-C12:0, periplasm)
   ATP [cytosol] + H2O [cytosol] + Phosphatidylethanolamine (didodecanoyl, n-C12:0) [cytosol] -> ADP [cytosol] + H+ [cytosol] + Phosphate [cytosol] + Phosphatidylethanolamine (didodecanoyl, n-C12:0) [periplasm]
   Genes: KRK69533_1 or KRK71433_1 or KRK72424_1

33. Phosphatidylethanolamine transport via ABC system (n-C14:0, periplasm)
   ATP [cytosol] + H2O [cytosol] + Phosphatidylethanolamine (ditetradecanoyl, n-C14:0) [cytosol] -> ADP [cytosol] + H+ [cytosol] + Phosphate [cytosol] + Phosphatidylethanolamine (ditetradecanoyl, n-C14:0) [periplasm]
   Genes: KRK69533_1 or KRK71433_1

34. Phosphatidylethanolamine transport via ABC system (n-C16:0, periplasm)
   ATP [cytosol] + H2O [cytosol] + Phosphatidylethanolamine (dihexadecanoyl, n-C16:0) [cytosol] -> ADP [cytosol] + H+ [cytosol] + Phosphate [cytosol] + Phosphatidylethanolamine (dihexadecanoyl, n-C16:0) [periplasm]
   Genes: KRK69533_1 or KRK71433_1 or KRK72424_1

35. Phosphatidylethanolamine transport via ABC system (n-C18:0, periplasm)
   ATP [cytosol] + H2O [cytosol] + Phosphatidylethanolamine (dioctadecanoyl, n-C18:0) [cytosol] -> ADP [cytosol] + H+ [cytosol] + Phosphate [cytosol] + Phosphatidylethanolamine (dioctadecanoyl, n-C18:0) [periplasm]
   Genes: KRK69533_1 or KRK71433_1 or KRK72424_1

36. Phosphatidylglycerophosphate transport via ABC system (n-C12:0, periplasm)
   ATP [cytosol] + H2O [cytosol] + Phosphatidylglycerophosphate (didodecanoyl, n-C12:0) [cytosol] -> ADP [cytosol] + H+ [cytosol] + Phosphate [cytosol] + Phosphatidylglycerophosphate (didodecanoyl, n-C12:0) [periplasm]
   Genes: KRK69533_1 or KRK71433_1 or KRK72424_1

37. L-serine reversible transport via proton symport (periplasm)
   H+ [periplasm] + L-Serine [periplasm] <-> H+ [cytosol] + L-Serine [cytosol]
   Genes: KRK71355_1

38. Thymidine transport in via proton symport (periplasm)
   H+ [periplasm] + Thymidine [periplasm] <-> H+ [cytosol] + Thymidine [cytosol]
   Genes: KRK71218_1

39. Uridine transport in via proton symport (periplasm)
   H+ [periplasm] + Uridine [periplasm] <-> H+ [cytosol] + Uridine [cytosol]
   Genes: KRK71218_1

40. L-arabinose transport via proton symport (periplasm)
   L-Arabinose [periplasm] + H+ [periplasm] <-> L-Arabinose [cytosol] + H+ [cytosol]
   Genes: KRK71212_1

41. L-arabinose transport via proton antiport (periplasm)
   L-Arabinose [cytosol] + H+ [periplasm] -> H+ [cytosol] + L-Arabinose [periplasm]
   Genes: KRK71588_1

42. L-arginine transport via ABC system (periplasm), EC 3.6.3.21
   ATP [cytosol] + H2O [cytosol] + L-Arginine [periplasm] -> ADP [cytosol] + L-Arginine [cytosol] + H+ [cytosol] + Phosphate [cytosol]

43. L-arginine transport out via proton antiport (cytoplasm to periplasm)
   L-Arginine [cytosol] + H+ [periplasm] -> H+ [cytosol] + L-Arginine [periplasm]
   Genes: KRK72149_1

44. D-arabinose transport via proton symport (periplasm)
   H+ [periplasm] + D Arabinose [periplasm] -> H+ [cytosol] + D Arabinose [cytosol]
   Genes: KRK71212_1

45. D-arabinose transport via proton antiport (periplasm)
   H+ [periplasm] + D Arabinose [cytosol] -> H+ [cytosol] + D Arabinose [periplasm]
   Genes: KRK69372_1 or KRK71588_1

46. Glutathione export via ABC system (cytoplasm to periplasm)
   ATP [cytosol] + Reduced glutathione [cytosol] + H2O [cytosol] -> ADP [cytosol] + H+ [cytosol] + Phosphate [cytosol] + Reduced glutathione [periplasm]
   Genes: KRK71432_1

47. Reduced glutathione via ABC system (periplasm)
   ATP [cytosol] + H2O [cytosol] + Reduced glutathione [periplasm] -> ADP [cytosol] + Reduced glutathione [cytosol] + H+ [cytosol] + Phosphate [cytosol]

48. Lactose transport via proton aniport (periplasm)
   Lactose [cytosol] + H+ [periplasm] -> H+ [cytosol] + Lactose [periplasm]
   Genes: KRK71588_1

49. Lactose transport via proton symport (periplasm)
   H+ [periplasm] + Lactose [periplasm] <-> H+ [cytosol] + Lactose [cytosol]
   Genes: KRK69945_1

50. L-lysine transport in via proton symport (periplasm)
   H+ [periplasm] + L-Lysine [periplasm] -> H+ [cytosol] + L-Lysine [cytosol]
   Genes: KRK69387_1

51. L-lysine transport out via proton antiport (cytoplasm to periplasm)
   L-Lysine [cytosol] + H+ [periplasm] -> H+ [cytosol] + L-Lysine [periplasm]
   Genes: KRK72149_1

52. Melibiose transport in via symport (periplasm)
   H+ [periplasm] + Melibiose [periplasm] -> H+ [cytosol] + Melibiose [cytosol]
   Genes: KRK71315_1 or KRK71330_1

53. Melibiose transport in via antiport (periplasm)
   Melibiose [cytosol] + H+ [periplasm] -> H+ [cytosol] + Melibiose [periplasm]
   Genes: KRK71588_1